Pathway: Tyrosine metabolism - Arcobacter sp. 15-2
KEGG pathway arco00350
Organism: Arcobacter sp. 15-2 (Prokaryotes > Bacteria > Campylobacterota > Arcobacter)
The steps and any description are KEGG's general ones. This genome's genes are matched to them by orthology.
Only part of this genome's gene assignments is listed here.
Class: Metabolism > Amino acid metabolism

[Reactions]
* L-Tyrosine <=> 3-(4-Hydroxyphenyl)pyruvate. L-Tyrosine + 2-Oxoglutarate <=> 3-(4-Hydroxyphenyl)pyruvate + L-Glutamate (R00734, EC 2.6.1.9). Catalysed by histidinol-phosphate aminotransferase: hisC (ALC152_09900).
